One subsystem of Halo_GEM_v1.1 (Halo-GEM), a genome-scale metabolic model of an organism that the file does not name: 5 reactions and 9 genes.

1. Methylglyoxal synthase, EC 4.2.3.3
   Dihydroxyacetone phosphate → Phosphate + Methylglyoxal  (cytosol)
   Genes: TD01GL001410

2. Lactoylglutathione lyase, EC 4.4.1.5
   Reduced glutathione + Methylglyoxal → (R)-S-Lactoylglutathione  (cytosol)
   Genes: TD01GL000224 or TD01GL000551

3. Hydroxyacylglutathione hydrolase, EC 3.1.2.6
   H2O + (R)-S-Lactoylglutathione → D-Lactate + Reduced glutathione + H+  (cytosol)
   Genes: TD01GL001769 or TD01GL002897

4. Aldose reductase (methylglyoxal), EC 1.1.1.-
   Methylglyoxal + Nicotinamide adenine dinucleotide phosphate - reduced + H+ → Acetol cytosol + Nicotinamide adenine dinucleotide phosphate  (cytosol)
   Genes: TD01GL000967 or TD01GL000396 or TD01GL000777

5. Aldose reductase (methylglyoxal) (nadh)
   Methylglyoxal + Nicotinamide adenine dinucleotide - reduced + H+ → Acetol cytosol + Nicotinamide adenine dinucleotide  (cytosol)
   Genes: TD01GL001819

Genes: TD01GL001410, TD01GL000224, TD01GL000551, TD01GL001769, TD01GL002897, TD01GL000967, TD01GL000396, TD01GL000777, TD01GL001819

Subsystem: Methylglyoxal Metabolism